# Amino sugar and nucleotide sugar metabolism - Methanothermobacter sp. KEPCO-1
KEGG pathway metk00520
Organism: Methanothermobacter sp. KEPCO-1 (Prokaryotes > Archaea > Methanobacteriota > Methanothermobacter)
Derived from the reference map by orthology, which does not show that the pathway is active here.
Only part of this genome's gene assignments is listed here.
Class: Metabolism > Glycan biosynthesis and metabolism

[UDP-GlcNAc biosynthesis, prokaryotes, Fru-6P => UDP-GlcNAc (module M00909, complete in this genome)]
1. D-Fructose 6-phosphate => D-Glucosamine 6-phosphate. L-Glutamine + D-Fructose 6-phosphate <=> L-Glutamate + D-Glucosamine 6-phosphate (R00768, EC 2.6.1.16). Catalysed by glutamine---fructose-6-phosphate transaminase (isomerizing): glmS (FVF72_01435).
2. D-Glucosamine 6-phosphate <=> alpha-D-Glucosamine 1-phosphate. alpha-D-Glucosamine 1-phosphate <=> D-Glucosamine 6-phosphate (R02060, EC 5.4.2.10). Catalysed by phosphoglucosamine mutase: glmM (FVF72_03665).
3. alpha-D-Glucosamine 1-phosphate => N-Acetyl-alpha-D-glucosamine 1-phosphate. Reaction R05332.
4. N-Acetyl-alpha-D-glucosamine 1-phosphate => UDP-N-acetyl-alpha-D-glucosamine. Reaction R00416.

[UDP-Galf biosynthesis, UDP-Glc => UDP-Galf (module M01004, complete in this genome)]
1. UDP-glucose <=> UDP-alpha-D-galactose (R00291, EC 5.1.3.2). Catalysed by UDP-glucose 4-epimerase: galE (FVF72_08410).
2. UDP-alpha-D-galactose <=> UDP-alpha-D-galactofuranose (R00505, EC 5.4.99.9). Catalysed by UDP-galactopyranose mutase: glf (FVF72_00645).

[UDP-Glc biosynthesis, Glc => UDP-Glc (module M00549, partly present)]
1. alpha-D-Glucose => alpha-D-Glucose 6-phosphate. Reaction R01786 or R02189.
2. alpha-D-Glucose 6-phosphate <=> D-Glucose 1-phosphate. D-Glucose 1-phosphate <=> alpha-D-Glucose 6-phosphate (R00959, EC 5.4.2.2). Catalysed by phosphomannomutase / phosphoglucomutase: FVF72_02875, glmM (FVF72_03695).
3. D-Glucose 1-phosphate <=> UDP-glucose. UTP + D-Glucose 1-phosphate <=> Diphosphate + UDP-glucose (R00289, EC 2.7.7.9). Catalysed by UTP--glucose-1-phosphate uridylyltransferase: galU (FVF72_08395).

[Further reactions]
D-Mannose 6-phosphate <=> D-Mannose 1-phosphate (R01818, EC 5.4.2.8). Catalysed by phosphomannomutase / phosphoglucomutase: FVF72_02875, glmM.
D-Glucose 1-phosphate => dTDP-glucose. dTTP + D-Glucose 1-phosphate <=> Diphosphate + dTDP-glucose (R02328, EC 2.7.7.24). Catalysed by glucose-1-phosphate thymidylyltransferase: rfbA (FVF72_02730).
UDP-L-arabinose <=> UDP-L-arabinofuranose (R09009, EC 5.4.99.9). Catalysed by UDP-galactopyranose mutase: glf.

[Modules complete in this genome]
UDP-GlcNAc biosynthesis, prokaryotes, Fru-6P => UDP-GlcNAc (M00909)
UDP-Galf biosynthesis, UDP-Glc => UDP-Galf (M01004)
